One subsystem of Path2Models BMID000000141246, a genome-scale metabolic model of Plasmodium falciparum (isolate HB3): 9 reactions and 4 genes.
The model assigns no subsystems; reactions are grouped by the KEGG pathway of their KEGG reaction, so a group may be only a fragment of its pathway. Arrows are two-way because the pipeline did not curate directions.

1. S-adenosyl-L-methionine:3-polyprenylcatechol 1-O-methyltransferase, EC 2.1.1.222
   H(+) + S-adenosyl-L-homocysteine + 2-Polyprenyl-6-methoxyphenol <=> S-adenosyl-L-methionine + 2-Polyprenyl-6-hydroxyphenol  (intracellular)
   Genes: PFHG_01274 or PFHG_05415
   KEGG R08769

2. S-adenosyl-L-methionine:3-(all-trans-octaprenyl)benzene-1,2-diol 2-O-methyltransferase, EC 2.1.1.222, 2.1.1.64
   H(+) + 2-methoxy-6-(all-trans-octaprenyl)phenol + S-adenosyl-L-homocysteine <=> S-adenosyl-L-methionine + 3-(all-trans-octaprenyl)benzene-1,2-diol  (intracellular)
   Genes: PFHG_01274 or PFHG_05415
   KEGG R04988

3. R08781, EC 2.1.1.114, 2.1.1.64
   S-adenosyl-L-homocysteine + Ubiquinone <=> S-adenosyl-L-methionine + 2-Polyprenyl-3-methyl-5-hydroxy-6-methoxy-1,4-benzoquinone  (intracellular)
   Genes: PFHG_01274 or PFHG_05415
   KEGG R08781

4. R05614, EC 2.1.1.64
   H(+) + S-adenosyl-L-homocysteine + Ubiquinone-8 <=> S-adenosyl-L-methionine + 5-hydroxy-6-methoxy-3-methyl-2-octaprenyl-1,4-benzoquinone  (intracellular)
   Genes: PFHG_01274 or PFHG_05415
   KEGG R05614

5. R08774, EC 2.1.1.201
   S-adenosyl-L-homocysteine + 2-Polyprenyl-3-methyl-6-methoxy-1,4-benzoquinone <=> S-adenosyl-L-methionine + 2-Polyprenyl-6-methoxy-1,4-benzoquinone  (intracellular)
   Genes: PFHG_03629
   KEGG R08774

6. R04983, EC 2.1.1.201
   H(+) + S-adenosyl-L-homocysteine + 2-Hexaprenyl-3-methyl-6-methoxy-1,4-benzoquinone <=> S-adenosyl-L-methionine + 2-hexaprenyl-6-methoxy-1,4-benzoquinone  (intracellular)
   Genes: PFHG_03629
   KEGG R04983

7. Polyisopentenylpyrolinate:4-hydroxybenzoate nonaprenyltransferase, EC 2.5.1.-, 2.5.1.39
   H(+) + diphosphate(3-) + 4-Hydroxy-3-polyprenylbenzoate <=> 4-hydroxybenzoate + all-trans-Polyprenyl diphosphate  (intracellular)
   Genes: PFHG_01673
   KEGG R05000

8. R05616, EC 2.5.1.-, 2.5.1.39
   all-trans-Hexaprenyl diphosphate + 4-hydroxybenzoate <=> diphosphate(3-) + 3-hexaprenyl-4-hydroxybenzoate  (intracellular)
   Genes: PFHG_01673
   KEGG R05616

9. solanesyl-diphosphate:4-hydroxybenzoate nonaprenyltransferase, EC 2.5.1.39
   H(+) + diphosphate(3-) + nonaprenyl-4-hydroxybenzoate <=> 4-hydroxybenzoate + Solanesyl diphosphate  (intracellular)
   Genes: PFHG_01673
   KEGG R07273

Subsystem: Ubiquinone and other terpenoid-quinone biosynthesis